ROS DETOXIFICATION in an organism or community that the file does not name
Subsystem of reduced_model_WT_P2_Bio141_with_exchange_reactions (LewisLabUCSD/iCHO3K), a genome-scale metabolic model of an organism or community that the file does not name. It holds 6 reactions and 3 genes.

reaction | equation | compartment | EC | gene rule | PMID
CAT: hydrogen-peroxide:hydrogen-peroxide oxidoreductase EC:1.11.1.6 | 2 hydrogen peroxide -> 2 h2o + o2 | cytosol | 1.11.1.21, 1.11.1.6 | Cat | -
CATm: catalase | 2 hydrogen peroxide -> 2 h2o + o2 | mitochondrion | 1.11.1.21, 1.11.1.6 | Cat | -
SPODM: superoxide dismutase | 2 H+ + 2 superoxide anion -> o2 + hydrogen peroxide | cytosol | 1.15.1.1 | Sod1 | -
SPODMm: superoxide dismutase | 2 H+ + 2 superoxide anion -> o2 + hydrogen peroxide | mitochondrion | 1.15.1.1 | Sod2 | -
SPODMn: superoxide dismutase, nuclear | 2 H+ + 2 superoxide anion -> hydrogen peroxide + o2 | nucleus | 1.15.1.1 | Sod1 | -
SPODMx: superoxide dismutase, peroxisome | 2 H+ + 2 superoxide anion -> o2 + hydrogen peroxide | peroxisome | 1.15.1.1 | Sod1 | -

Genes: Cat, Sod1, Sod2